A KEGG organism pathway
Organism: Oenococcus sicerae (Prokaryotes > Bacteria > Bacilli > Oenococcus)
Genes are placed on KEGG's reference pathway by orthology. The organism may not use every step.
Only part of this genome's gene assignments is listed here. (part 2 of 3)

Reaction sequence 19 (genes listed for only part of it):
2. L-Glutamine <=> Carbamoyl phosphate. 2 ATP + L-Glutamine + HCO3- + H2O <=> 2 ADP + Orthophosphate + L-Glutamate + Carbamoyl phosphate (R00575, EC 6.3.5.5). Catalysed by carbamoyl-phosphate synthase large subunit: carB (DLJ48_04435), carB (DLJ48_07425); carbamoyl-phosphate synthase small subunit: DLJ48_04430, DLJ48_07420.
3. Carbamoyl phosphate <=> L-Citrulline. Reaction R01398 (argF), as in step 1 of reaction sequence 12.
4. L-Citrulline <=> N-(L-Arginino)succinate. Reaction R01954 (DLJ48_07470), as in step 2 of reaction sequence 12.
5. N-(L-Arginino)succinate <=> L-Arginine. Reaction R01086 (argH), as in step 3 of reaction sequence 12.
6. L-Arginine <=> CO2 + Ammonia. Reaction R13308.

Reaction sequence 20 (genes listed for only part of it):
1. IMP <=> Xanthosine 5'-phosphate. IMP + NAD+ + H2O <=> Xanthosine 5'-phosphate + NADH + H+ (R01130, EC 1.1.1.205). Catalysed by IMP dehydrogenase: DLJ48_08475.
2. Xanthosine 5'-phosphate <=> GMP. ATP + Xanthosine 5'-phosphate + Ammonia <=> AMP + Diphosphate + GMP (R01230, EC 6.3.5.2). Catalysed by GMP synthase (glutamine-hydrolysing): guaA (DLJ48_08455). Alternatively: ATP + Xanthosine 5'-phosphate + L-Glutamine + H2O <=> AMP + Diphosphate + GMP + L-Glutamate (R01231, EC 6.3.5.2). Catalysed by GMP synthase (glutamine-hydrolysing): guaA.
3. GMP <=> GDP. ATP + GMP <=> ADP + GDP (R00332, EC 2.7.4.8). Catalysed by guanylate kinase: gmk (DLJ48_00450), DLJ48_01355.
4. GDP <=> GTP. Reaction R00330.

Reaction sequence 21 (genes listed for only part of it):
1. ADP <=> dADP. dADP + Thioredoxin disulfide + H2O <=> Thioredoxin + ADP (R02017, EC 1.17.4.1). Catalysed by ribonucleoside-diphosphate reductase alpha chain: nrdE (DLJ48_03865); ribonucleoside-diphosphate reductase beta chain: nrdF (DLJ48_03870).
2. dADP <=> dATP. Reaction R01137.
3. New starting compound: GDP <=> dGDP. dGDP + Thioredoxin disulfide + H2O <=> GDP + Thioredoxin (R02019, EC 1.17.4.1). Catalysed by ribonucleoside-diphosphate reductase alpha chain: nrdE; ribonucleoside-diphosphate reductase beta chain: nrdF.
4. dGDP <=> dGTP. Reaction R01857.
5. New starting compound: CDP <=> dCDP. dCDP + Thioredoxin disulfide + H2O <=> Thioredoxin + CDP (R02024, EC 1.17.4.1). Catalysed by ribonucleoside-diphosphate reductase alpha chain: nrdE; ribonucleoside-diphosphate reductase beta chain: nrdF.
6. dCDP <=> dCTP. Reaction R02326.
7. New starting compound: UDP <=> dUDP. dUDP + Thioredoxin disulfide + H2O <=> Thioredoxin + UDP (R02018, EC 1.17.4.1). Catalysed by ribonucleoside-diphosphate reductase alpha chain: nrdE; ribonucleoside-diphosphate reductase beta chain: nrdF.
8. dUDP <=> dUTP. Reaction R02331.

Reaction sequence 22 (genes listed for only part of it):
1. IMP <=> N6-(1,2-Dicarboxyethyl)-AMP. GTP + IMP + L-Aspartate <=> GDP + Orthophosphate + N6-(1,2-Dicarboxyethyl)-AMP (R01135, EC 6.3.4.4). Catalysed by adenylosuccinate synthase: DLJ48_08470.
2. N6-(1,2-Dicarboxyethyl)-AMP <=> AMP. N6-(1,2-Dicarboxyethyl)-AMP <=> Fumarate + AMP (R01083, EC 4.3.2.2). Catalysed by adenylosuccinate lyase: purB.
3. AMP <=> ADP. ATP + AMP <=> 2 ADP (R00127, EC 2.7.4.3). Catalysed by adenylate kinase: DLJ48_05720.
4. ADP <=> ATP. Reaction R00331.

Reaction sequence 23 (genes listed for only part of it):
1. L-Methionine <=> S-Adenosyl-L-methionine. Orthophosphate + Diphosphate + S-Adenosyl-L-methionine <=> ATP + L-Methionine + H2O (R00177, EC 2.5.1.6). Catalysed by S-adenosylmethionine synthetase: DLJ48_06600.
2. S-Adenosyl-L-methionine <=> S-Adenosyl-L-homocysteine. Reaction R10404.
3. S-Adenosyl-L-homocysteine <=> S-Ribosyl-L-homocysteine. S-Adenosyl-L-homocysteine + H2O <=> S-Ribosyl-L-homocysteine + Adenine (R00194, EC 3.2.2.9). Catalysed by adenosylhomocysteine nucleosidase: DLJ48_08305.
4. S-Ribosyl-L-homocysteine <=> L-Homocysteine. S-Ribosyl-L-homocysteine <=> (S)-4,5-Dihydroxypentane-2,3-dione + L-Homocysteine (R01291, EC 4.4.1.21). Catalysed by S-ribosylhomocysteine lyase: DLJ48_00940.
5. L-Homocysteine <=> L-Cystathionine. Reaction R10305.
6. L-Cystathionine <=> L-Cysteine. Reaction R01001.

Reaction sequence 24 (genes listed for only part of it):
1. Phosphoenolpyruvate <=> Oxaloacetate. Orthophosphate + Oxaloacetate <=> H2O + Phosphoenolpyruvate + CO2 (R00345, EC 4.1.1.31). Catalysed by phosphoenolpyruvate carboxylase: DLJ48_03250.
2. Oxaloacetate <=> (S)-Malate. Reaction R00343.
3. (S)-Malate <=> Pyruvate + CO2. Reaction R00216.
4. Pyruvate <=> Phosphoenolpyruvate. ATP + Pyruvate + Orthophosphate <=> AMP + Phosphoenolpyruvate + Diphosphate (R00206, EC 2.7.9.1). Catalysed by pyruvate, orthophosphate dikinase: DLJ48_00960.

Further reactions:
3-Oxohexanoyl-CoA <=> Butanoyl-CoA + Acetyl-CoA. Acetyl-CoA + Butanoyl-CoA <=> CoA + 3-Oxohexanoyl-CoA (R01177, EC 2.3.1.9). Catalysed by acetyl-CoA C-acetyltransferase: DLJ48_05280.
Acetyl-CoA <=> Malonyl-CoA. ATP + Acetyl-CoA + HCO3- <=> ADP + Orthophosphate + Malonyl-CoA (R00742, EC 6.4.1.2). Catalysed by acetyl-CoA carboxylase biotin carboxyl carrier protein: accB (DLJ48_02235).
Acetaldehyde <=> Acetyl-CoA. Acetaldehyde + CoA + NAD+ <=> Acetyl-CoA + NADH + H+ (R00228, EC 1.2.1.10). Catalysed by acetaldehyde dehydrogenase / alcohol dehydrogenase: adhE (DLJ48_00535).
Dihydropteroate <=> Dihydrofolate. ATP + Dihydropteroate + L-Glutamate <=> ADP + Orthophosphate + Dihydrofolate (R02237, EC 6.3.2.12, 6.3.2.17). Catalysed by dihydrofolate synthase / folylpolyglutamate synthase: DLJ48_01135.
Dihydrofolate <=> Tetrahydrofolate. Tetrahydrofolate + NAD+ <=> Dihydrofolate + NADH + H+ (R00936, EC 1.5.1.3). Catalysed by dihydrofolate reductase: DLJ48_07905.
Dihydrofolate <=> Tetrahydrofolate. Tetrahydrofolate + NADP+ <=> Dihydrofolate + NADPH + H+ (R00939, EC 1.5.1.3). Catalysed by dihydrofolate reductase: DLJ48_07905.
5'-Methylthioadenosine <=> 5-Methylthio-D-ribose. 5'-Methylthioadenosine + H2O <=> Adenine + 5-Methylthio-D-ribose (R01401, EC 3.2.2.9). Catalysed by adenosylhomocysteine nucleosidase: DLJ48_08305.
Pyruvate <=> (S)-2-Acetolactate. (S)-2-Acetolactate + CO2 <=> 2 Pyruvate (R00226, EC 2.2.1.6). Catalysed by acetolactate synthase I/II/III large subunit: alsS (DLJ48_02805).
3-Methyl-2-oxobutanoic acid <=> L-Valine. L-Valine + 2-Oxoglutarate <=> 3-Methyl-2-oxobutanoic acid + L-Glutamate (R01214, EC 2.6.1.42). Catalysed by branched-chain amino acid aminotransferase: DLJ48_00765.
2-Oxobutanoate <=> (S)-2-Aceto-2-hydroxybutanoate. Pyruvate + 2-Oxobutanoate <=> (S)-2-Aceto-2-hydroxybutanoate + CO2 (R08648, EC 2.2.1.6). Catalysed by acetolactate synthase I/II/III large subunit: alsS.
(S)-3-Methyl-2-oxopentanoic acid <=> L-Isoleucine. L-Isoleucine + 2-Oxoglutarate <=> (S)-3-Methyl-2-oxopentanoic acid + L-Glutamate (R02199, EC 2.6.1.42). Catalysed by branched-chain amino acid aminotransferase: DLJ48_00765.
5-Oxopentanoate <=> Glutarate. 5-Oxopentanoate + NAD+ + H2O <=> Glutarate + NADH + H+ (R02401, EC 1.2.1.20). Catalysed by succinate-semialdehyde dehydrogenase / glutarate-semialdehyde dehydrogenase: DLJ48_00780.
L-2-Aminoadipate <=> 2-Oxoadipate. L-2-Aminoadipate + 2-Oxoglutarate <=> 2-Oxoadipate + L-Glutamate (R01939, EC 2.6.1.39). Catalysed by 2-aminoadipate transaminase: DLJ48_04240.
D-Glycerate <=> 2-Phospho-D-glycerate. D-Glycerate + ATP <=> 2-Phospho-D-glycerate + ADP (R08572, EC 2.7.1.165). Catalysed by glycerate 2-kinase: DLJ48_07115.
Glyoxylate + L-Glutamate <=> 2-Oxoglutarate + Glycine. Glycine + 2-Oxoglutarate <=> Glyoxylate + L-Glutamate (R00372, EC 2.6.1.-). Catalysed by 2-aminoadipate transaminase: DLJ48_04240.
Glyoxylate <=> Glycine. L-Alanine + Glyoxylate <=> Pyruvate + Glycine (R00369, EC 2.6.1.-). Catalysed by 2-aminoadipate transaminase: DLJ48_04240.
Glycine <=> Ammonia. Glycine + Tetrahydrofolate + NAD+ <=> 5,10-Methylenetetrahydrofolate + Ammonia + CO2 + NADH + H+ (R01221, EC 1.4.1.27). Catalysed by dihydrolipoyl dehydrogenase: lpdA (DLJ48_04695).
Malonyl-[acp] methyl ester <=> 3-Ketoglutaryl-[acp] methyl ester. Malonyl-[acp] methyl ester + Malonyl-[acyl-carrier protein] <=> 3-Ketoglutaryl-[acp] methyl ester + CO2 + Acyl-carrier protein (R10115, EC 2.3.1.179). Catalysed by 3-oxoacyl-[acyl-carrier-protein] synthase II: fabF.
Glutaryl-[acp] methyl ester <=> 3-Ketopimeloyl-[acp] methyl ester. Glutaryl-[acp] methyl ester + Malonyl-[acyl-carrier protein] <=> 3-Ketopimeloyl-[acp] methyl ester + CO2 + Acyl-carrier protein (R10119, EC 2.3.1.179). Catalysed by 3-oxoacyl-[acyl-carrier-protein] synthase II: fabF.
D-Ribulose 5-phosphate <=> L-3,4-Dihydroxybutan-2-one 4-phosphate. D-Ribulose 5-phosphate <=> L-3,4-Dihydroxybutan-2-one 4-phosphate + Formate (R07281, EC 4.1.99.12). Catalysed by 3,4-dihydroxy 2-butanone 4-phosphate synthase: ribB (DLJ48_04250).
Riboflavin <=> FMN. ATP + Riboflavin <=> ADP + FMN (R00549, EC 2.7.1.26). Catalysed by riboflavin kinase / FMN adenylyltransferase: ribF (DLJ48_00835).
FMN <=> FAD. ATP + FMN <=> Diphosphate + FAD (R00161, EC 2.7.7.2). Catalysed by riboflavin kinase / FMN adenylyltransferase: ribF.
UDP-glucose <=> UDP-glucuronate. UDP-glucose + H2O + 2 NAD+ <=> UDP-glucuronate + 2 NADH + 2 H+ (R00286, EC 1.1.1.22). Catalysed by UDPglucose 6-dehydrogenase: DLJ48_03065.
4-Methylbenzyl alcohol <=> p-Tolualdehyde. 4-Methylbenzyl alcohol + NAD+ <=> p-Tolualdehyde + NADH + H+ (R05282, EC 1.1.1.90). Catalysed by aryl-alcohol dehydrogenase: DLJ48_04665.
2-Methylbenzyl alcohol <=> 2-Methylbenzaldehyde. 2-Methylbenzyl alcohol + NAD+ <=> 2-Methylbenzaldehyde + NADH + H+ (R05348, EC 1.1.1.90). Catalysed by aryl-alcohol dehydrogenase: DLJ48_04665.
3-Methylbenzyl alcohol <=> 3-Methylbenzaldehyde. 3-Methylbenzyl alcohol + NAD+ <=> 3-Methylbenzaldehyde + NADH + H+ (R05347, EC 1.1.1.90). Catalysed by aryl-alcohol dehydrogenase: DLJ48_04665.
Nicotinate D-ribonucleotide <=> Deamino-NAD+. ATP + Nicotinate D-ribonucleotide <=> Diphosphate + Deamino-NAD+ (R03005, EC 2.7.7.1, 2.7.7.18). Catalysed by nicotinate-nucleotide adenylyltransferase: nadD (DLJ48_07220); HTH-type transcriptional regulator, transcriptional repressor of NAD biosynthesis genes: DLJ48_07160.
Deamino-NAD+ <=> NAD+. ATP + Deamino-NAD+ + Ammonia <=> AMP + Diphosphate + NAD+ (R00189, EC 6.3.1.5). Catalysed by NAD+ synthase: nadE (DLJ48_03515).
L-Leucine <=> 4-Methyl-2-oxopentanoate. L-Leucine + 2-Oxoglutarate <=> 4-Methyl-2-oxopentanoate + L-Glutamate (R01090, EC 2.6.1.42). Catalysed by branched-chain amino acid aminotransferase: DLJ48_00765.
Enzyme N6-(dihydrolipoyl)lysine <=> Enzyme N6-(lipoyl)lysine. Enzyme N6-(dihydrolipoyl)lysine + NAD+ <=> Enzyme N6-(lipoyl)lysine + NADH + H+ (R07618, EC 1.8.1.4). Catalysed by dihydrolipoyl dehydrogenase: lpdA.
D-Fructose 6-phosphate <=> D-Mannose 6-phosphate. D-Mannose 6-phosphate <=> D-Fructose 6-phosphate (R00772, EC 5.3.1.8). Catalysed by mannose-6-phosphate isomerase: manA (DLJ48_04395).
Anthraniloyl-CoA <=> 2-Methylquinolin-4-ol. Anthraniloyl-CoA + 2 Malonyl-CoA <=> 2-Methylquinolin-4-ol + 3 CO2 + 3 CoA (R12049, EC 2.3.1.-). Catalysed by acyl carrier protein: DLJ48_02260.
2-Dehydropantoate <=> (R)-Pantoate. (R)-Pantoate + NADP+ <=> 2-Dehydropantoate + NADPH + H+ (R02472, EC 1.1.1.169). Catalysed by 2-dehydropantoate 2-reductase: DLJ48_06275.
Thiamin monophosphate <=> Thiamine. Thiamin monophosphate + H2O <=> Thiamine + Orthophosphate (R02135, EC 3.1.3.100). Catalysed by ribosome biogenesis GTPase / thiamine phosphate phosphatase: rsgA (DLJ48_02915).
Carbamoyl phosphate <=> N-Carbamoyl-L-aspartate. Carbamoyl phosphate + L-Aspartate <=> Orthophosphate + N-Carbamoyl-L-aspartate (R01397, EC 2.1.3.2). Catalysed by aspartate carbamoyltransferase catalytic subunit: DLJ48_04420.
Orotidine 5'-phosphate <=> UMP. Orotidine 5'-phosphate <=> UMP + CO2 (R00965, EC 4.1.1.23). Catalysed by orotidine-5'-phosphate decarboxylase: pyrF (DLJ48_04440).
L-Serine <=> O-Acetyl-L-serine. L-Serine + Acetyl-CoA <=> O-Acetyl-L-serine + CoA (R00586, EC 2.3.1.30). Catalysed by serine O-acetyltransferase: cysE (DLJ48_00970).
dUMP <=> dTMP. dUMP + 5,10-Methylenetetrahydrofolate <=> Dihydrofolate + dTMP (R02101, EC 2.1.1.45). Catalysed by thymidylate synthase: DLJ48_06405.
D-Fructose 6-phosphate <=> D-Glucosamine 6-phosphate. L-Glutamine + D-Fructose 6-phosphate <=> L-Glutamate + D-Glucosamine 6-phosphate (R00768, EC 2.6.1.16). Catalysed by glutamine---fructose-6-phosphate transaminase (isomerizing): glmS (DLJ48_05815).
UDP-N-acetyl-3-(1-carboxyvinyl)-D-glucosamine <=> UDP-N-acetylmuramate. UDP-N-acetylmuramate + NAD+ <=> UDP-N-acetyl-3-(1-carboxyvinyl)-D-glucosamine + NADH + H+ (R03191, EC 1.3.1.98). Catalysed by UDP-N-acetylmuramate dehydrogenase: murB (DLJ48_02650).
UDP-N-acetyl-3-(1-carboxyvinyl)-D-glucosamine <=> UDP-N-acetylmuramate. UDP-N-acetylmuramate + NADP+ <=> UDP-N-acetyl-3-(1-carboxyvinyl)-D-glucosamine + NADPH + H+ (R03192, EC 1.3.1.98). Catalysed by UDP-N-acetylmuramate dehydrogenase: murB.
Ascorbate <=> L-Ascorbate 6-phosphate. Protein N(pi)-phospho-L-histidine + Ascorbate <=> Protein histidine + L-Ascorbate 6-phosphate (R07671, EC 2.7.1.194). Catalysed by ascorbate PTS system EIIA or EIIAB component: DLJ48_01470.
L-Xylulose 5-phosphate <=> L-Ribulose 5-phosphate. L-Ribulose 5-phosphate <=> L-Xylulose 5-phosphate (R03244, EC 5.1.3.22). Catalysed by L-ribulose-5-phosphate 3-epimerase: DLJ48_01530.
L-Ribulose 5-phosphate <=> D-Xylulose 5-phosphate (R05850, EC 5.1.3.4). Catalysed by L-ribulose-5-phosphate 4-epimerase: DLJ48_01525, DLJ48_07320.
UTP <=> CTP. ATP + UTP + Ammonia <=> ADP + Orthophosphate + CTP (R00571, EC 6.3.4.2). Catalysed by CTP synthase: DLJ48_03195.
UTP <=> CTP. ATP + UTP + L-Glutamine + H2O <=> ADP + Orthophosphate + CTP + L-Glutamate (R00573, EC 6.3.4.2). Catalysed by CTP synthase: DLJ48_03195.
D-Arabinose 5-phosphate <=> 3-Deoxy-D-manno-octulosonate 8-phosphate. 3-Deoxy-D-manno-octulosonate 8-phosphate + Orthophosphate <=> Phosphoenolpyruvate + D-Arabinose 5-phosphate + H2O (R03254, EC 2.5.1.55). Catalysed by 2-dehydro-3-deoxyphosphooctonate aldolase (KDO 8-P synthase): kdsA (DLJ48_06245).
Dihydrolipoylprotein <=> Lipoylprotein. Dihydrolipoylprotein + NAD+ <=> Lipoylprotein + NADH + H+ (R03815, EC 1.8.1.4). Catalysed by dihydrolipoyl dehydrogenase: lpdA.
1-Acyl-sn-glycerol 3-phosphate <=> Phosphatidate. Phosphatidate + CoA <=> 1-Acyl-sn-glycerol 3-phosphate + Acyl-CoA (R02241, EC 2.3.1.51). Catalysed by 1-acyl-sn-glycerol-3-phosphate acyltransferase: DLJ48_07690.
(S)-1-Pyrroline-5-carboxylate <=> L-Proline. L-Proline + NAD+ <=> (S)-1-Pyrroline-5-carboxylate + NADH + H+ (R01248, EC 1.5.1.2). Catalysed by pyrroline-5-carboxylate reductase: proC.
Guanine <=> Xanthine. Guanine + H2O <=> Xanthine + Ammonia (R01676, EC 3.5.4.3). Catalysed by guanine deaminase: DLJ48_00795.
Succinate semialdehyde <=> Succinate. Succinate semialdehyde + NAD+ + H2O <=> Succinate + NADH + H+ (R00713, EC 1.2.1.16). Catalysed by succinate-semialdehyde dehydrogenase / glutarate-semialdehyde dehydrogenase: DLJ48_00780.
Succinate semialdehyde <=> Succinate. Succinate semialdehyde + NADP+ + H2O <=> Succinate + NADPH + H+ (R00714, EC 1.2.1.16, 1.2.1.79). Catalysed by succinate-semialdehyde dehydrogenase / glutarate-semialdehyde dehydrogenase: DLJ48_00780.
Benzyl alcohol <=> Benzaldehyde. Benzyl alcohol + NAD+ <=> Benzaldehyde + NADH + H+ (R01763, EC 1.1.1.90). Catalysed by aryl-alcohol dehydrogenase: DLJ48_04665.
D-Glucose 1-phosphate <=> D-Glucose 6-phosphate (R08639, EC 5.4.2.2). Catalysed by phosphoglucomutase: DLJ48_04730.
UDP-alpha-D-galactose <=> UDP-alpha-D-galactofuranose (R00505, EC 5.4.99.9). Catalysed by UDP-galactopyranose mutase: glf (DLJ48_03115).
D-Ribose 5-phosphate <=> 5-Phospho-alpha-D-ribose 1-diphosphate. ATP + D-Ribose 5-phosphate <=> AMP + 5-Phospho-alpha-D-ribose 1-diphosphate (R01049, EC 2.7.6.1). Catalysed by ribose-phosphate pyrophosphokinase: DLJ48_03985.
D-Ribose 5-phosphate + D-Glyceraldehyde 3-phosphate + L-Glutamine <=> Pyridoxal phosphate. D-Ribose 5-phosphate + D-Glyceraldehyde 3-phosphate + L-Glutamine <=> Pyridoxal phosphate + L-Glutamate + 3 H2O + Orthophosphate (R10089, EC 4.3.3.6). Catalysed by pyridoxal 5'-phosphate synthase pdxS subunit: pdxS (DLJ48_07045); pyridoxal 5'-phosphate synthase pdxT subunit: pdxT (DLJ48_07050).
2-Oxoadipate <=> Glutaryl-CoA. 2-Oxoadipate + CoA + NAD+ <=> Glutaryl-CoA + CO2 + NADH + H+ (R01933, EC 1.2.1.-). Catalysed by dihydrolipoyl dehydrogenase: lpdA.
Malonyl-[acyl-carrier protein] + Hexadecanoyl-[acp] <=> 3-Oxostearoyl-[acp]. Hexadecanoyl-[acp] + Malonyl-[acyl-carrier protein] <=> 3-Oxostearoyl-[acp] + Acyl-carrier protein + CO2 (R07762, EC 2.3.1.179). Catalysed by 3-oxoacyl-[acyl-carrier-protein] synthase II: fabF.
(2E)-Octadecenoyl-[acp] <=> Octadecanoyl-[acyl-carrier protein]. (2E)-Octadecenoyl-[acp] + NADH + H+ <=> Octadecanoyl-[acyl-carrier protein] + NAD+ (R07765, EC 1.3.1.9). Catalysed by enoyl-[acyl-carrier protein] reductase II: DLJ48_02255.
Octanoic acid <=> [Lipoyl-carrier protein E2]-N6-octanoyl-L-lysine. ATP + Octanoic acid + Lipoyl-carrier protein E2 <=> [Lipoyl-carrier protein E2]-N6-octanoyl-L-lysine + AMP + Diphosphate (R12429, EC 6.3.1.20). Catalysed by lipoate---protein ligase: DLJ48_02000, DLJ48_04675.
Retinol <=> Retinal. Retinol + NAD+ <=> Retinal + NADH + H+ (R02124, EC 1.1.1.1). Catalysed by alcohol dehydrogenase, propanol-preferring: DLJ48_00300, adhP (DLJ48_05270).
CoA <=> Acyl-carrier protein. CoA + Apo-[acyl-carrier protein] <=> Adenosine 3',5'-bisphosphate + Acyl-carrier protein (R01625, EC 2.7.8.7). Catalysed by holo-[acyl-carrier protein] synthase: acpS (DLJ48_02560).
Propanoyl-CoA <=> Propanoyl phosphate. Propanoyl-CoA + Orthophosphate <=> Propanoyl phosphate + CoA (R00921, EC 2.3.1.8). Catalysed by phosphate acetyltransferase: pta.
L-Glutamate <=> L-Glutamine. L-Glutamine + H2O <=> L-Glutamate + Ammonia (R00256, EC 3.5.1.2, 6.3.5.5). Catalysed by carbamoyl-phosphate synthase large subunit: carB; carbamoyl-phosphate synthase small subunit: DLJ48_04430, DLJ48_07420; phosphoribosylformylglycinamidine synthase subunit PurQ / glutaminase: purQ.
L-Glutamate <=> D-Glutamate (R00260, EC 5.1.1.3). Catalysed by glutamate racemase: murI (DLJ48_06060).
Glycolaldehyde <=> Glycolate. Glycolaldehyde + NAD+ + H2O <=> Glycolate + NADH + H+ (R01333, EC 1.2.1.21). Catalysed by lactaldehyde dehydrogenase / glycolaldehyde dehydrogenase: aldA (DLJ48_04660).
L-Aspartate <=> D-Aspartate (R00491, EC 5.1.1.13). Catalysed by aspartate racemase: DLJ48_03595.
Methylglyoxal <=> Pyruvate. Methylglyoxal + NAD+ + H2O <=> Pyruvate + NADH + H+ (R00203, EC 1.2.1.22). Catalysed by lactaldehyde dehydrogenase / glycolaldehyde dehydrogenase: aldA.
Pyruvate <=> Acetyl phosphate. Pyruvate + Orthophosphate + Oxygen <=> Acetyl phosphate + Hydrogen peroxide + CO2 (R00207, EC 1.2.3.3). Catalysed by pyruvate oxidase: DLJ48_07455.
Pyruvate <=> Acetyl-CoA. Pyruvate + CoA + NAD+ <=> Acetyl-CoA + CO2 + NADH + H+ (R00209, EC 1.2.1.104). Catalysed by pyruvate dehydrogenase E1 component subunit alpha: DLJ48_04680; pyruvate dehydrogenase E1 component subunit beta: DLJ48_04685; dihydrolipoyl dehydrogenase: lpdA; pyruvate dehydrogenase E2 component (dihydrolipoyllysine-residue acetyltransferase): DLJ48_04690.
Pyruvate <=> (S)-Lactate. (S)-Lactate + NAD+ <=> Pyruvate + NADH + H+ (R00703, EC 1.1.1.27). Catalysed by L-lactate dehydrogenase: DLJ48_00730, DLJ48_00930.
D-Alanine <=> O-D-Alanyl-poly(ribitol phosphate). ATP + D-Alanine + Poly(ribitol phosphate) <=> AMP + Diphosphate + O-D-Alanyl-poly(ribitol phosphate) (R02718, EC 6.1.1.13). Catalysed by D-alanine--poly(phosphoribitol) ligase subunit 1: dltA (DLJ48_04515); D-alanine--poly(phosphoribitol) ligase subunit 2: dltC (DLJ48_04525).
Phosphoenolpyruvate <=> Pyruvate. Nucleoside triphosphate + Pyruvate <=> NDP + Phosphoenolpyruvate (R02320, EC 2.7.1.40). Catalysed by pyruvate kinase: pyk.
2-Oxoglutarate <=> Succinyl-CoA. 2-Oxoglutarate + CoA + NAD+ <=> Succinyl-CoA + CO2 + NADH + H+ (R08549, EC 1.2.1.105). Catalysed by dihydrolipoyl dehydrogenase: lpdA.
D-Glutamate <=> D-Glutamine. D-Glutamine + H2O <=> D-Glutamate + Ammonia (R01579, EC 3.5.1.2). Catalysed by phosphoribosylformylglycinamidine synthase subunit PurQ / glutaminase: purQ.
Mandelonitrile <=> Prunasin. Prunasin + H2O <=> Mandelonitrile + D-Glucose (R02558, EC 3.2.1.21). Catalysed by beta-glucosidase: DLJ48_03345.
Prunasin <=> Amygdalin. Prunasin + D-Glucose <=> Amygdalin + H2O (R02985, EC 3.2.1.21). Catalysed by beta-glucosidase: DLJ48_03345.
Quercetin <=> Isoquercitrin. Isoquercitrin + H2O <=> Quercetin + beta-D-Glucose (R13065, EC 3.2.1.21). Catalysed by beta-glucosidase: DLJ48_03345.
GTP <=> Guanosine 3'-diphosphate 5'-triphosphate. ATP + GTP <=> AMP + Guanosine 3'-diphosphate 5'-triphosphate (R00429, EC 2.7.6.5). Catalysed by GTP diphosphokinase / guanosine-3',5'-bis(diphosphate) 3'-diphosphatase: DLJ48_05570.
Guanosine 3'-diphosphate 5'-triphosphate <=> Guanosine 3',5'-bis(diphosphate). Guanosine 3'-diphosphate 5'-triphosphate + H2O <=> Guanosine 3',5'-bis(diphosphate) + Orthophosphate (R03409, EC 3.6.1.11, 3.6.1.40). Catalysed by exopolyphosphatase / guanosine-5'-triphosphate,3'-diphosphate pyrophosphatase: DLJ48_02455.
Guanosine 3',5'-bis(diphosphate) <=> GDP. Guanosine 3',5'-bis(diphosphate) + H2O <=> GDP + Diphosphate (R00336, EC 3.1.7.2). Catalysed by GTP diphosphokinase / guanosine-3',5'-bis(diphosphate) 3'-diphosphatase: DLJ48_05570.
GDP <=> GTP. GTP + Pyruvate <=> GDP + Phosphoenolpyruvate (R00430, EC 2.7.1.40). Catalysed by pyruvate kinase: pyk.
Guanine <=> GMP. GMP + Diphosphate <=> Guanine + 5-Phospho-alpha-D-ribose 1-diphosphate (R01229, EC 2.4.2.22, 2.4.2.8). Catalysed by hypoxanthine phosphoribosyltransferase: hpt (DLJ48_04110), hpt (DLJ48_08460); xanthine phosphoribosyltransferase: DLJ48_05370.
Xanthine <=> Xanthosine 5'-phosphate. Xanthosine 5'-phosphate + Diphosphate <=> Xanthine + 5-Phospho-alpha-D-ribose 1-diphosphate (R02142, EC 2.4.2.22, 2.4.2.8). Catalysed by hypoxanthine phosphoribosyltransferase: hpt; xanthine phosphoribosyltransferase: DLJ48_05370.
dGTP <=> dGMP. dGTP + H2O <=> dGMP + Diphosphate (R01855, EC 3.6.1.-). Catalysed by XTP/dITP diphosphohydrolase: rdgB (DLJ48_04640).
GTP <=> dGTP. GTP + Formate <=> dGTP + CO2 + H2O (R11633, EC 1.1.98.6). Catalysed by ribonucleoside-triphosphate reductase (formate): nrdD (DLJ48_08345).
Dihydrofolate <=> Folate. Dihydrofolate + NAD+ <=> Folate + NADH + H+ (R02235, EC 1.5.1.3). Catalysed by dihydrofolate reductase: DLJ48_07905.
Folate <=> Tetrahydrofolate. Tetrahydrofolate + 2 NAD+ <=> Folate + 2 NADH + 2 H+ (R00937, EC 1.5.1.3). Catalysed by dihydrofolate reductase: DLJ48_07905.
Folinic acid <=> 5,10-Methenyltetrahydrofolate. ATP + Folinic acid + H+ <=> ADP + Orthophosphate + 5,10-Methenyltetrahydrofolate (R02301, EC 6.3.3.2). Catalysed by 5-formyltetrahydrofolate cyclo-ligase: DLJ48_06390.
Tetrahydrofolate <=> 5,10-Methenyltetrahydrofolate. 5'-Phosphoribosylglycinamide + 5,10-Methenyltetrahydrofolate + H2O <=> 5'-Phosphoribosyl-N-formylglycinamide + Tetrahydrofolate (R04326, EC 2.1.2.2). Catalysed by phosphoribosylglycinamide formyltransferase 1: DLJ48_08490.
Folate <=> Tetrahydrofolate. Tetrahydrofolate + 2 NADP+ <=> Folate + 2 NADPH + 2 H+ (R00940, EC 1.5.1.3). Catalysed by dihydrofolate reductase: DLJ48_07905.
Dihydrofolate <=> Folate. Dihydrofolate + NADP+ <=> Folate + NADPH + H+ (R02236, EC 1.5.1.3). Catalysed by dihydrofolate reductase: DLJ48_07905.
P1,P4-Bis(5'-adenosyl)tetraphosphate <=> ADP. P1,P4-Bis(5'-adenosyl)tetraphosphate + H2O <=> 2 ADP (R00125, EC 3.6.1.41). Catalysed by bis(5'-nucleosyl)-tetraphosphatase (symmetrical): DLJ48_07225.
AMP <=> Adenine. AMP + Diphosphate <=> Adenine + 5-Phospho-alpha-D-ribose 1-diphosphate (R00190, EC 2.4.2.7). Catalysed by adenine phosphoribosyltransferase: DLJ48_08105.
dATP <=> dADP. dATP + Pyruvate <=> dADP + Phosphoenolpyruvate (R01138, EC 2.7.1.40). Catalysed by pyruvate kinase: pyk.
dADP <=> dAMP. ATP + dAMP <=> ADP + dADP (R01547, EC 2.7.4.3). Catalysed by adenylate kinase: DLJ48_05720.
ATP <=> dATP. ATP + Formate <=> dATP + CO2 + H2O (R11634, EC 1.1.98.6). Catalysed by ribonucleoside-triphosphate reductase (formate): nrdD.
1-(5'-Phosphoribosyl)-5-amino-4-imidazolecarboxamide <=> 5-Amino-4-imidazolecarboxyamide. 1-(5'-Phosphoribosyl)-5-amino-4-imidazolecarboxamide + Diphosphate <=> 5-Amino-4-imidazolecarboxyamide + 5-Phospho-alpha-D-ribose 1-diphosphate (R04378, EC 2.4.2.7). Catalysed by adenine phosphoribosyltransferase: DLJ48_08105.
Hypoxanthine <=> Adenine. Adenine + H2O <=> Hypoxanthine + Ammonia (R01244, EC 3.5.4.2). Catalysed by adenine deaminase: ade (DLJ48_03975).
IMP <=> Hypoxanthine. IMP + Diphosphate <=> Hypoxanthine + 5-Phospho-alpha-D-ribose 1-diphosphate (R01132, EC 2.4.2.8). Catalysed by hypoxanthine phosphoribosyltransferase: hpt.
IMP <=> GMP. IMP + Ammonia + NADP+ <=> GMP + NADPH + H+ (R01134, EC 1.7.1.7). Catalysed by GMP reductase: DLJ48_05360.
D-Fructose <=> D-Fructose 6-phosphate. ATP + D-Fructose <=> ADP + D-Fructose 6-phosphate (R00760, EC 2.7.1.4). Catalysed by fructokinase: DLJ48_02870, DLJ48_08375.
D-Mannose <=> D-Mannose 6-phosphate. Protein N(pi)-phospho-L-histidine + D-Mannose <=> Protein histidine + D-Mannose 6-phosphate (R02630, EC 2.7.1.191). Catalysed by mannose PTS system EIIAB component: manX (DLJ48_05090).
alpha-D-Glucose <=> beta-D-Glucose (R01602, EC 5.1.3.3). Catalysed by aldose 1-epimerase: DLJ48_04550.
beta-D-Glucose <=> beta-D-Glucose 6-phosphate. ATP + beta-D-Glucose <=> ADP + beta-D-Glucose 6-phosphate (R01600, EC 2.7.1.2). Catalysed by glucokinase: DLJ48_07280.
alpha-D-Glucose <=> Dextrin. Dextrin + H2O <=> D-Glucose + Dextrin (R01791, EC 3.2.1.10). Catalysed by oligo-1,6-glucosidase: DLJ48_01500, DLJ48_06310.
alpha-D-Glucose 6-phosphate <=> alpha-D-Glucose. Protein N(pi)-phospho-L-histidine + D-Glucose <=> Protein histidine + alpha-D-Glucose 6-phosphate (R02738, EC 2.7.1.199). Catalysed by sugar PTS system EIIA component: DLJ48_01770, DLJ48_03795.
CMP <=> Cytidine. ATP + Cytidine <=> ADP + CMP (R00513, EC 2.7.1.48). Catalysed by uridine kinase: udk (DLJ48_08005).
CMP <=> Cytidine. UTP + Cytidine <=> UDP + CMP (R00516). Catalysed by uridine kinase: udk.
CMP <=> Cytidine. GTP + Cytidine <=> GDP + CMP (R00517, EC 2.7.1.48). Catalysed by uridine kinase: udk.
CMP <=> Cytidine. dATP + Cytidine <=> dADP + CMP (R01548). Catalysed by uridine kinase: udk.
CMP <=> Cytidine. dGTP + Cytidine <=> dGDP + CMP (R02091). Catalysed by uridine kinase: udk.
CMP <=> Cytidine. dCTP + Cytidine <=> dCDP + CMP (R02371). Catalysed by uridine kinase: udk.
CMP <=> Cytidine. dUTP + Cytidine <=> dUDP + CMP (R02372). Catalysed by uridine kinase: udk.
dUTP <=> UTP. UTP + Formate <=> dUTP + CO2 + H2O (R11635, EC 1.1.98.6). Catalysed by ribonucleoside-triphosphate reductase (formate): nrdD.
CTP <=> dCTP. CTP + Formate <=> dCTP + CO2 + H2O (R11636, EC 1.1.98.6). Catalysed by ribonucleoside-triphosphate reductase (formate): nrdD.

The pathway described above: Metabolic pathways - Oenococcus sicerae
KEGG pathway osi01100
